Phenolic glycolipid biosynthesis in Mycobacterium tuberculosis H37Rv
Subsystem of Published model iNJ661, a genome-scale metabolic model of Mycobacterium tuberculosis H37Rv. It holds 3 reactions and 3 genes.
The model file names no subsystems; reactions are grouped by the subsystem or pathway that their identifiers have in BiGG, VMH, KEGG or MetaCyc, so a group may be only a fragment of its pathway.

1. rhamnose phenol phthiocerol dimycocerosate synthesis
   dTDP-L-rhamnose + phenol phthiocerol dimycocerosate (Mtb) -> dTDP + H+ + rhamnose phenol phthiocerol dimycocerosate (Mtb)  (cytosol)
   Genes: Rv2962c

2. rhamnose rhamnose phenol phthiocerol dimycocerosate synthesis
   dTDP-L-rhamnose + rhamnose phenol phthiocerol dimycocerosate (Mtb) -> dTDP + H+ + rhamnose rhamnose phenol phthiocerol dimycocerosate (Mtb)  (cytosol)
   Genes: Rv2958c

3. fucose rhamnose rhamnose phenol phthiocerol dimycocerosate synthesis
   GDP-L-fucose + rhamnose rhamnose phenol phthiocerol dimycocerosate (Mtb) -> fucose rhamnose rhamnose phenol phthiocerol dimycocerosate (Mtb) + GDP + H+  (cytosol)
   Genes: Rv2957